Citric Acid Cycle in Bacillus subtilis subsp. subtilis str. 168
Subsystem of vl2_transposed_filled_constrained (YahyaFarooqi/AntiGEM), a genome-scale metabolic model of Bacillus subtilis subsp. subtilis str. 168. It holds 7 reactions and 12 genes.
The model file names no subsystems; reactions are grouped by the subsystem or pathway that their identifiers have in BiGG, VMH, KEGG or MetaCyc, so a group may be only a fragment of its pathway.

reaction | equation | compartment | EC | gene rule | PMID
ACONT: Aconitate hydratase | Citrate ⇌ Isocitrate | cytosol | 4.2.1.3 | citB [BSU18000] | -
ICDHyr: Isocitrate dehydrogenase (NADP) | Isocitrate + NADP+ ⇌ 2-Oxoglutarate + CO2 + NADPH | cytosol | 1.1.1.42 | icd [BSU29130] | -
AKGDH: 2-Oxogluterate dehydrogenase | 2-Oxoglutarate + CoA + NAD+ → CO2 + NADH + Succinyl-CoA | cytosol | 1.2.1.52, 2.3.1.61, 1.8.1.4, 1.2.4.2 | odhA [BSU19370] and odhB [BSU19360] and pdhD [BSU14610] | -
SUCOAS: Succinyl-CoA synthetase (ADP-forming) | ATP + CoA + Succinate ⇌ ADP + Phosphate + Succinyl-CoA | cytosol | 6.2.1.5 | sucC [BSU16090] and sucD [BSU16100] | -
SUCD1: Succinate dehydrogenase | FAD + Succinate ⇌ FADH2 + Fumarate | cytosol | 1.3.5.1 | sdhC [BSU28450] and sdhA [BSU28440] and sdhB [BSU28430] | -
FUM: Fumarase | Fumarate + H2O ⇌ L-Malate | cytosol | 4.2.1.2 | fumC [BSU33040] | -
MDH: Malate dehydrogenase | L-Malate + NAD+ ⇌ H+ + NADH + Oxaloacetate | cytosol | 1.1.1.37, 1.1.1.299 | mdh [BSU29120] | -

Genes: citB, odhA, odhB, pdhD, fumC, icd, mdh, sdhC, sdhA, sdhB, sucC, sucD